1382926.3 (emmamglass/PATHGENN): Nitrotoluene degradation
Organism: Helicobacter pylori oki828
3 reactions and 2 genes.
The model file names no subsystems; reactions are grouped by the subsystem or pathway that their identifiers have in BiGG, VMH, KEGG or MetaCyc, so a group may be only a fragment of its pathway.
The model names genes by KEGG entries, such as mrs:Murru_2698. These are probably homologs, not this organism's own genes.

reaction | equation | compartment | EC | gene rule | PMID
rxn07804_c: rxn07804 | Trinitrotoluene + 2 NADPH + 2 H+ <-> 4-Hydroxylamino-2,6-dinitrotoluene + H2O + 2 NADP | cytosol | 1.-.-.- | mrs:Murru_2698 or hpq:hp2017_09382 | -
rxn07807_c: rxn07807 | 2 NADH + 2 H+ + Trinitrotoluene <-> H2O + 2 NAD + 4-Hydroxylamino-2,6-dinitrotoluene | cytosol | 1.-.-.- | mrs:Murru_2698 or hpq:hp2017_09382 | -
rxn07832_c: rxn07832 | 2 NADH + 2 H+ + Trinitrotoluene <-> 2-Hydroxylamino-4,6-dinitrotoluene + H2O + 2 NAD | cytosol | 1.-.-.- | mrs:Murru_2698 or hpq:hp2017_09382 | -

Genes: mrs:Murru_2698, hpq:hp2017_09382